One subsystem of output (mishakula-group/BioEMMA_article), a genome-scale metabolic model of an organism or community that the file does not name: 18 reactions and 5 genes.

1. Adenosine:phosphate alpha-D-ribosyltransferase, EC 2.4.2.1
   Phosphate + Adenosine <=> Adenine + Ribose 1-phosphate  (cytosol)
   Genes: GJPNBCKF_02296

2. AMP:diphosphate phospho-D-ribosyltransferase, EC 2.4.2.8
   Adenine + PRPP => PPi + H+ + AMP  (cytosol)
   Genes: GJPNBCKF_01620 or GJPNBCKF_02539

3. Deoxyadenosine:orthophosphate ribosyltransferase, EC 2.4.2.1
   Phosphate + Deoxyadenosine <=> Adenine + deoxyribose-1-phosphate  (cytosol)
   Genes: GJPNBCKF_02296

4. Deoxyguanosine:orthophosphate ribosyltransferase, EC 2.4.2.1
   Phosphate + Deoxyguanosine <=> Guanine + deoxyribose-1-phosphate  (cytosol)
   Genes: GJPNBCKF_02294 or GJPNBCKF_02296

5. GMP:diphosphate 5-phospho-alpha-D-ribosyltransferase, EC 2.4.2.8
   PRPP + Guanine => PPi + H+ + GMP  (cytosol)
   Genes: GJPNBCKF_01620 or GJPNBCKF_02539 or GJPNBCKF_03759

6. guanosine:phosphate alpha-D-ribosyltransferase, EC 2.4.2.1
   Phosphate + Guanosine <=> Ribose 1-phosphate + Guanine  (cytosol)
   Genes: GJPNBCKF_02296

7. inosine:phosphate alpha-D-ribosyltransferase, EC 2.4.2.1
   Phosphate + Inosine <=> Ribose 1-phosphate + HYXN  (cytosol)
   Genes: GJPNBCKF_02296

8. IMP:diphosphate phospho-D-ribosyltransferase, EC 2.4.2.8
   PRPP + HYXN => PPi + H+ + IMP  (cytosol)
   Genes: GJPNBCKF_01620

9. Deoxyinosine:orthophosphate ribosyltransferase, EC 2.4.2.1
   Phosphate + Deoxyinosine <=> HYXN + deoxyribose-1-phosphate  (cytosol)
   Genes: GJPNBCKF_02294 or GJPNBCKF_02296

10. deoxyuridine:orthophosphate 2-deoxy-D-ribosyltransferase, EC 2.4.2.1
   Phosphate + Deoxyuridine <=> Uracil + deoxyribose-1-phosphate  (cytosol)
   Genes: GJPNBCKF_02294 or GJPNBCKF_02296

11. purine-nucleoside:phosphate ribosyltransferase, EC 2.4.2.1
   Phosphate + Nebularine <=> Ribose 1-phosphate + Purine  (cytosol)
   Genes: GJPNBCKF_02296

12. N-Ribosylnicotinamide:orthophosphate ribosyltransferase, EC 2.4.2.1
   Phosphate + N-Ribosylnicotinamide => H+ + Nicotinamide + Ribose 1-phosphate  (cytosol)
   Genes: GJPNBCKF_02296

13. Nicotinate D-ribonucleoside:orthophosphate ribosyltransferase, EC 2.4.2.1
   Phosphate + Nicotinate D-ribonucleoside => H+ + Ribose 1-phosphate + Niacin  (cytosol)
   Genes: GJPNBCKF_02296

14. Xanthosine:orthophosphate ribosyltransferase, EC 2.4.2.1
   Phosphate + Xanthosine => Ribose 1-phosphate + XAN  (cytosol)
   Genes: GJPNBCKF_02296

15. XMP:pyrophosphate phosphoribosyltransferase, EC 2.4.2.8
   PRPP + XAN => PPi + H+ + XMP  (cytosol)
   Genes: GJPNBCKF_01620 or GJPNBCKF_03759

16. 6-thioinosine 5'-monophosphate:diphosphate phospho-D-ribosyltransferase, EC 2.4.2.8
   PRPP + Mercaptopurine <=> PPi + 6-Thioinosine 5'-monophosphate  (cytosol)
   Genes: GJPNBCKF_01620

17. 6-methylthiopurine 5'-monophosphate ribonucleotide:diphosphate phospho-D-ribosyltransferase, EC 2.4.2.8
   PRPP + 6-Methylmercaptopurine => PPi + 6-Methylthioinosine-5'-monophosphate  (cytosol)
   Genes: GJPNBCKF_01620

18. 6-thioguanosine monophosphate:diphosphate phospho-D-ribosyltransferase, EC 2.4.2.8
   PRPP + Thioguanine <=> PPi + 6-Thioguanosine monophosphate  (cytosol)
   Genes: GJPNBCKF_01620

Subsystem: guanine and guanosine salvage